. (ModelSEED/MicrobiomeNotebooks): Glycerolipid metabolism
Organism: Intestinibacter bartlettii DSM 16795
4 reactions and 5 genes.
The model file names no subsystems; reactions are grouped by the subsystem or pathway that their identifiers have in BiGG, VMH, KEGG or MetaCyc, so a group may be only a fragment of its pathway.

- NAD + Glycerol <=> NADH + H+ + Glycerone in the cytosol. glycerol:NAD+ 2-oxidoreductase (EC 1.1.1.6), encoded by ABMLLK_10700.
- ATP + Glycerol => ADP + H+ + Glycerol-3-phosphate in the cytosol. ATP:glycerol 3-phosphotransferase (EC 2.7.1.30), encoded by ABMLLK_02630.
- NAD + Glycerol <=> NADH + H+ + D-Glyceraldehyde in the cytosol. Glycerol:NAD+ oxidoreductase (EC 1.1.1.-, 1.1.1.1, 1.1.1.21), encoded by ABMLLK_05825 or ABMLLK_10915.
- H2O + NAD + D-Glyceraldehyde => NADH + 2 H+ + Glycerate in the cytosol. D-Glyceraldehyde:NAD+ oxidoreductase (EC 1.2.1.3), encoded by ABMLLK_04960.